Pathway: Flagellar assembly - Leptospira interrogans serovar Lai IPAV
KEGG pathway lie02040
Organism: Leptospira interrogans serovar Lai IPAV (Prokaryotes > Bacteria > Spirochaetota > Leptospira)
Derived from the reference map by orthology, which does not show that the pathway is active here.
Class: Cellular Processes > Cell motility

[Genes]
* fliE (LIF_A0292): flagellar hook-basal body protein FliE [K02408]
* fliF (LIF_A2120): flagellar MS-ring protein [K02409]
* fliG (LIF_A0023): flagellar switch complex protein [K02410]
* fliG (LIF_A1622): flagellar switch complex protein [K02410]
* fliG (LIF_A2119): flagellar switch complex protein [K02410]
* fliH (LIF_A2118): flagellar assembly protein H [K02411]
* fliI (LIF_A2121): endoflagellar biosynthesis/type III secretory pathway ATPase [K02412; EC 7.4.2.8]
* LIF_A2122: endoflagellar biosynthesis chaperone [K02413]
* LIF_A2322: putative flagellar protein [K02414]
* fliL (LIF_A2875): flagellar basal body-associated protein FliL [K02415]
* fliL (LIF_A2876): flagellar basal body-associated protein FliL [K02415]
* fliM (LIF_A1683): flagellar motor switch protein FliM [K02416]
* fliN (LIF_A1674): flagellar motor switch protein [K02417]
* LIF_A2141: endoflagellar motor switch protein [K02417]
* LIF_A2140: FliO [K02418]
* fliP (LIF_A2139): flagellar biosynthesis protein FliP [K02419]
* fliQ (LIF_A2138): endoflagellar biosynthesis pathway protein [K02420]
* fliR (LIF_A2137): flagellar biosynthetic protein [K02421]
* flhA (LIF_A2135): endoflagellar biosynthesis protein [K02400]
* flhB (LIF_A2136): flagellar biosynthesis protein FlhB [K02401]
* LIF_A2181: endoflagellar basal body P-ring biosynthesis protein [K02386]
* LIF_A0294: flagellar basal body rod protein FlgB [K02387]
* flgC (LIF_A0293): flagellar basal body rod protein FlgC [K02388]
* LIF_A2321: flagellar hook assembly scaffolding protein [K02389]
* flgE (LIF_A2320): flagellar hook protein FlgE [K02390]
* flgG (LIF_A1490): endoflagellar distal basal body rod protein [K02391]
* flgG (LIF_A2182): endoflagellar distal basal body rod protein [K02392]
* LIF_A2180: flagellar L-ring protein precursor [K02393]
* flgI (LIF_A2179): flagellar basal body P-ring protein [K02394]
* LIF_A2178: cell envelope rod binding protein [K02395]
* LIF_A3440: flagellar hook-associated protein FlgK [K02396]
* LIF_A3439: flagellar hook-associated protein FlgL [K02397]
* LIF_A1631: endoflagellar filament core protein [K02406]
* LIF_A1632: flagellin protein [K02406]
* flgL (LIF_A1978): endoflagellar hook-filament protein [K02406]
* LIF_A1979: endoflagellar filament core protein [K02406]
* fliD (LIF_A2769): flagellar hook-associated protein FliD [K02407]
* fliS (LIF_A1860): endoflagellar biosynthesis chaperone [K02422]
* motA (LIF_A0539): endoflagellar motor protein [K02556]
* motA (LIF_A2878): endoflagellar motor protein [K02556]
* LIF_A2877: flagellar motor protein MotB [K02557]
* LIF_A3335: endoflagellar motor protein [K02557]
* LIF_A2434: hypothetical protein [K02398]
* rpoD (LIF_A1821): RNA polymerase sigma-70 factor [K03086]
* rpoN (LIF_A1966): DNA-directed RNA polymerase sigma-54 subunit [K03092]
* LIF_A2131: RNA polymerase sigma factor WhiG [K02405]
